Valine, leucine, and isoleucine metabolism in Paucilactobacillus hokkaidonensis JCM 18461
Subsystem of KBase model GCF_000829395.1, a genome-scale metabolic model of Paucilactobacillus hokkaidonensis JCM 18461. It holds 3 reactions and 1 gene.
The model file names no subsystems; reactions are grouped by the subsystem or pathway that their identifiers have in BiGG, VMH, KEGG or MetaCyc, so a group may be only a fragment of its pathway.

1. 3-Hydroxy-2-methylpropanoate:NAD+ oxidoreductase (rxn01480_c0), EC 1.1.1.31
   NAD + 3-Hydroxyisobutyrate <-> NADH + H+ + 3-Oxo-2-methylpropanoate  (cytosol)
   Genes: LOOC260_RS09335
   KEGG R02047

2. acyl-CoA dehydrogenase (isovaleryl-CoA) (rxn13659_c0), EC 1.3.99.10
   NADH + H+ + Dimethylacryloyl-CoA -> NAD + Isovaleryl-CoA  (cytosol)

3. 3-isopropylmalate dehydrogenase (rxn13022_c0)
   NAD + 2-Isopropylmalate -> NADH + CO2 + 4MOP  (cytosol)